Pyruvate metabolism in Bacillus cereus VD133
Subsystem of AGORA2 Bacillus cereus VD133, a genome-scale metabolic model of Bacillus cereus VD133, version 2.01. It holds 24 reactions and 47 genes.

1. aldehyde dehydrogenase (aminoacetaldehyde, nad[c]) (AACGLYDH), EC 1.2.1.3
   Aminoacetaldehyde + H2O + NAD+ <=> Glycine + 2 H+ + NADH  (cytosol)
   Genes: IIU_RS26715 or IIU_RS03570 or WP_000028382.1

2. (R)-Acetoin racemase (ACTNR)
   (R)-Acetoin <=> (S)-Acetoin  (cytosol)
   Genes: IIU_RS22920 or WP_000589974.1

3. 2-Oxogluterate synthase (AKGS), EC 1.2.4.2, 1.8.1.4, 2.3.1.61
   CO2 + NADH + Succinyl-CoA => 2-Oxoglutarate + CoA + NAD+  (cytosol)
   Genes: IIU_RS03455 or IIU_RS03450

4. alcohol dehydrogenase (glycerol) (ALCD19), EC 1.1.1.1
   D-Glyceraldehyde + H+ + NADH <=> Glycerol + NAD+  (cytosol)
   Genes: IIU_RS30645 or WP_000645261.1 or WP_000644549.1 or IIU_RS10600 or IIU_RS08550

5. alcohol dehydrogenase (butanol) (ALCD4), EC 1.1.1.-
   butanol + NAD+ <=> Butanal + H+ + NADH  (cytosol)
   Genes: unknown gene and (WP_001179092.1 or IIU_RS22215)

6. alcohol dehydrogenase Propanal (ALCDPPAL)
   H+ + NADH + Propanal <=> NAD+ + 1-Propanol  (cytosol)
   Genes: WP_016109887.1

7. S lactate acetaldehyde lyase formate forming (LACL)
   L-lactate => Acetaldehyde + Formate  (cytosol)
   Genes: IIU_RS06510

8. acetaldehyde dehydrogenase (acetylating) (ACALD), EC 1.2.1.10
   Acetaldehyde + CoA + NAD+ <=> Acetyl-CoA + H+ + NADH  (cytosol)
   Genes: IIU_RS30645

9. Acetyl-CoA:carbon-dioxide ligase (ADP-forming) (ACCOACL), EC 6.4.1.2
   Acetyl-CoA + Carboxybiotin-carboxyl-carrier protein => Holocarboxylase (biotin covalent bound to Lys residue of apoC) + Malonyl-CoA  (cytosol)
   Genes: IIU_RS16160 and IIU_RS16165

10. phosphotransacetylase (PTAr), EC 2.3.1.8
   Acetyl-CoA + phosphate <=> Acetyl phosphate + CoA  (cytosol)
   Genes: WP_000067225.1 or IIU_RS20260

11. acetate kinase (ACKr), EC 2.7.2.1
   Acetate + ATP <=> Acetyl phosphate + ADP  (cytosol)
   Genes: IIU_RS16340 or WP_000034575.1

12. L-Lactate dehydrogenase, irreversible (L_LACD)
   2 Ferricytochrome c + L-lactate => 2 Ferrocytochrome C + 2 H+ + Pyruvate  (cytosol)
   Genes: IIU_RS17635 or WP_000820650.1 or IIU_RS18275 or IIU_RS06655 or WP_000715340.1

13. 2-aceto-2-hydroxybutanoate synthase (ACHBS), EC 2.2.1.6
   2-Oxobutanoate + H+ + Pyruvate => (S)-2-Aceto-2-hydroxybutanoate + CO2  (cytosol)
   Genes: WP_016109306.1

14. D-Lactate Dehydrogenase (LDH_D), EC 1.1.1.28
   D-lactate + NAD+ <=> H+ + NADH + Pyruvate  (cytosol)

15. pyruvate formate lyase (PFL), EC 2.3.1.54
   CoA + Pyruvate => Acetyl-CoA + Formate  (cytosol)
   Genes: IIU_RS26465 or IIU_RS26470

16. pyruvate oxidase (POX), EC 1.2.2.2
   H2O + Pyruvate + Ubiquinone-8 => Acetate + CO2 + Ubiquinol-8  (cytosol)
   Genes: IIU_RS09070

17. Pyrophosphate:acetate phosphotransferase (PPIACPT)
   Acetate + Diphosphate => Acetyl phosphate + phosphate  (cytosol)
   Genes: WP_000113948.1 or IIU_RS25735

18. pyruvate oxidase (PYROX), EC 1.2.3.3
   H+ + O2 + phosphate + Pyruvate => Acetyl phosphate + CO2 + Hydrogen peroxide  (cytosol)
   Genes: WP_000467239.1

19. L-Lactate dehydrogenase (ubiquinone) (L_LACD2), EC 1.1.2.3
   L-lactate + Ubiquinone-8 => Pyruvate + Ubiquinol-8  (cytosol)
   Genes: IIU_RS18275 or WP_000820650.1 or IIU_RS17635 or WP_000715340.1 or IIU_RS06655

20. L-Lactate dehydrogenase (menaquinone) (L_LACD3), EC 1.1.2.3
   L-lactate + Menaquinone 8 => Menaquinol 8 + Pyruvate  (cytosol)
   Genes: WP_000820650.1 or IIU_RS17635 or IIU_RS18275 or IIU_RS06655 or WP_000715340.1

21. Malic Enzyme (NADP) (ME2), EC 1.1.1.40
   L-malate + NADP+ => CO2 + NADPH + Pyruvate  (cytosol)
   Genes: IIU_RS16175 or IIU_RS33285

22. Methylglyoxal Synthase (MGSA), EC 4.2.3.3
   Dihydroxyacetone phosphate => methylglyoxal + phosphate  (cytosol)
   Genes: WP_000684765.1 or IIU_RS05095

23. Lactoylglutathione Lyase (LGTHL), EC 4.4.1.5
   Reduced glutathione + methylglyoxal => (R)-S-lactoylglutathionate(1-)  (cytosol)
   Genes: WP_016111607.1 or IIU_RS19380 or WP_000581467.1 or IIU_RS28820 or WP_016110192.1 or WP_000610162.1 or IIU_RS00515 or WP_044129442.1

24. Hydroxyacylglutathione Hydrolase (GLYOX), EC 3.1.2.6
   H2O + (R)-S-lactoylglutathionate(1-) => Reduced glutathione + H+ + D-lactate  (cytosol)
   Genes: WP_016111432.1